Rectum.out.p_ctg.gfa.seq.fa.len.linear.fa.bin.721 (ParkinsonLab/ChickenGIT_modeling): folate transformations I
Organism: an organism or community that the file does not name
5 reactions and 2 genes.

1. 5,10-methylenetetrahydrofolate:NADP+ oxidoreductase, EC 1.5.1.5
   NADP + 5-10-Methylenetetrahydrofolate <=> NADPH + 5-10-Methenyltetrahydrofolate  (cytosol)
   Genes: sequence_2_1349144_1348314
   KEGG R01220; MetaNetX MNXR101749

2. 5,10-Methenyltetrahydrofolate 5-hydrolase(decyclizing), EC 3.5.4.9
   H2O + 5-10-Methenyltetrahydrofolate <=> H+ + 10-Formyltetrahydrofolate  (cytosol)
   Genes: sequence_2_1349144_1348314
   KEGG R01655; MetaNetX MNXR101748

3. Formate:tetrahydrofolate ligase (ADP-forming), EC 6.3.4.3
   ATP + Formate + Tetrahydrofolate => ADP + Phosphate + 10-Formyltetrahydrofolate  (cytosol)
   Genes: sequence_2_245293_243947
   KEGG R00943; MetaNetX MNXR99672

4. 5,10-Methylenetetrahydrofolate:glycine hydroxymethyltransferase, EC 2.1.2.1
   H2O + Glycine + 5-10-Methylenetetrahydrofolate <=> L-Serine + Tetrahydrofolate  (cytosol)
   KEGG R00945; MetaNetX MNXR100142

5. 5,10-methylenetetrahydromethanopterin:glycine hydroxymethyltransferase, EC 2.1.2.1
   L-Serine + H4MPT => H2O + Glycine + 5,10-Methylenetetrahydromethanopterin  (cytosol) Closed in the default model.